One subsystem of mbry_add_bio_from_modelseed (xinlia/BuildGEM), a genome-scale metabolic model of Methylocystis bryophila: 12 reactions.
The model file names no subsystems; reactions are grouped by the subsystem or pathway that their identifiers have in BiGG, VMH, KEGG or MetaCyc, so a group may be only a fragment of its pathway.

1. Succinate:CoA ligase (ADP-forming), EC 6.2.1.5
   Succinate + ATP + CoA <=> ADP + Phosphate + Succinyl-CoA  (cytosol)

2. succinyl-CoA:enzyme N6-(dihydrolipoyl)lysine S-succinyltransferase, EC 2.3.1.61
   Succinyl-CoA + Dihydrolipoamide <=> CoA + S-Succinyldihydrolipoamide  (cytosol)

3. Isocitrate:NADP+ oxidoreductase (decarboxylating), EC 1.1.1.42
   Isocitrate + NADP <=> NADPH + H+ + Oxalosuccinate  (cytosol)

4. oxalosuccinate carboxy-lyase (2-oxoglutarate-forming), EC 1.1.1.42, 4.1.1.-
   Oxalosuccinate + H+ <=> CO2 + 2-Oxoglutarate  (cytosol)

5. 2-Oxoglutarate:Thiamin diphosphate 2-oxidoreductase(decarboxylating, EC 1.2.4.2
   2-Oxoglutarate + TPP + H+ => 3-Carboxy-1-hydroxypropyl-ThPP + CO2  (cytosol)

6. 3-Carboxy-1-hydroxypropyl-ThPP:lipoamde, EC 1.2.4.2
   Lipoamide + 3-Carboxy-1-hydroxypropyl-ThPP => S-Succinyldihydrolipoamide + TPP  (cytosol)

7. (S)-malate hydro-lyase (fumarate-forming), EC 4.2.1.2
   L-Malate <=> Fumarate + H2O  (cytosol)

8. Succinate:ubiquinone oxidoreductase, EC 1.3.5.1
   Q + Succinate <=> QH2 + Fumarate  (cytosol)

9. isocitrate hydro-lyase (cis-aconitate-forming), EC 4.2.1.3
   Isocitrate <=> cis-Aconitate + H2O  (cytosol)

10. citrate hydro-lyase (cis-aconitate-forming), EC 4.2.1.3, 4.2.1.4
   Citrate <=> H2O + cis-Aconitate  (cytosol)

11. acetyl-CoA:oxaloacetate C-acetyltransferase (thioester-hydrolysing), EC 2.3.3.1, 2.3.3.16, 2.3.3.3
   CoA + H+ + Citrate <=> H2O + Acetyl-CoA + Oxaloacetate  (cytosol)

12. (S)-malate:NAD+ oxidoreductase, EC 1.1.1.299, 1.1.1.37
   NAD + L-Malate <=> NADH + Oxaloacetate + H+  (cytosol)

Subsystem: Citrate cycle (TCA cycle)